Bile acid metabolism in Ruminococcus obeum A2-162
Subsystem of AGORA 1.03 Ruminococcus obeum A2-162, a genome-scale metabolic model of Ruminococcus obeum A2-162. It holds 4 reactions and 2 genes.

- glycochenodeoxycholate + H2O => chenodeoxycholate + Glycine + H+ in the extracellular space. Glycochenodeoxycholate hydrolysis by bile salt hydrolase (EC 3.5.1.24), encoded by 657314.3.peg.1741 or 657314.3.peg.824.
- glycocholate + H2O => Cholate + Glycine + H+ in the extracellular space. Glycocholate hydrolysis by bile salt hydrolase (EC 3.5.1.24), encoded by 657314.3.peg.1741 or 657314.3.peg.824.
- H2O + taurochenodeoxycholate => chenodeoxycholate + H+ + Taurine in the extracellular space. Taurochenodeoxycholate hydrolysis by bile salt hydrolase (EC 3.5.1.24, EC 3.5.1.74), encoded by 657314.3.peg.1741 or 657314.3.peg.824.
- H2O + taurocholate => Cholate + H+ + Taurine in the extracellular space. Taurocholate hydrolysis by bile salt hydrolase (EC 3.5.1.24), encoded by 657314.3.peg.1741 or 657314.3.peg.824.

Genes: 657314.3.peg.1741, 657314.3.peg.824